Benzoxazinoid biosynthesis in Blochmannia pennsylvanicus (strain BPEN)
Subsystem of Path2Models BMID000000140698, a genome-scale metabolic model of Blochmannia pennsylvanicus (strain BPEN). It holds 1 reaction and 1 gene.
The model assigns no subsystems; reactions are grouped by the KEGG pathway of their KEGG reaction, so a group may be only a fragment of its pathway. Arrows are two-way because the pipeline did not curate directions.

1. (1S,2R)-1-C-(indol-3-yl)glycerol 3-phosphate D-glyceraldehyde-3-phosphate-lyase, EC 4.1.2.8, 4.2.1.20
   indole + D-glyceraldehyde 3-phosphate <-> (1S,2R)-1-C-(indol-3-yl)glycerol 3-phosphate(2-)  (intracellular)
   Genes: BPEN_443
   KEGG R02340